354356.0 (lanl/friendlyNets): Riboflavin metabolism
Organism: Niastella koreensis
9 reactions and 5 genes.
The model file names no subsystems; reactions are grouped by the subsystem or pathway that their identifiers have in BiGG, VMH, KEGG or MetaCyc, so a group may be only a fragment of its pathway.

1. D-ribulose 5-phosphate formate-lyase (L-3,4-dihydroxybutan-2-one 4-phosphate-forming), EC 4.1.99.12
   D-Ribulose5-phosphate => Formate + 3-4-dihydroxy-2-butanone4-phosphate + H+  (cytosol)
   Genes: WP_014216712.1

2. 5-amino-6-(D-ribitylamino)uracil butanedionetransferase, EC 2.5.1.78
   4--1-D-Ribitylamino-5-aminouracil + 3-4-dihydroxy-2-butanone4-phosphate => 6-7-Dimethyl-8--1-D-ribityllumazine + 2 H2O + Phosphate + H+  (cytosol)
   Genes: WP_014218296.1

3. 6,7-Dimethyl-8-(1-D-ribityl)lumazine:6,7-dimethyl-8-(1-D-ribityl)lumazine 2,3-butanediyltransferase, EC 2.5.1.9
   H+ + 2 6-7-Dimethyl-8--1-D-ribityllumazine => Riboflavin + 4--1-D-Ribitylamino-5-aminouracil  (cytosol)
   Genes: WP_014221098.1

4. ATP:riboflavin 5'-phosphotransferase, EC 2.7.1.26
   Riboflavin + ATP => FMN + ADP + H+  (cytosol)
   Genes: WP_014217196.1

5. ATP:FMN adenylyltransferase, EC 2.7.7.2
   ATP + FMN => PPi + FAD  (cytosol)
   Genes: WP_014217196.1

6. GTP 7,8-8,9-dihydrolase (diphosphate-forming), EC 3.5.4.25
   3 H2O + GTP => 2,5-Diamino-6-(5'-phosphoribosylamino)-4-pyrimidineone + PPi + Formate + 3 H+  (cytosol)
   Genes: WP_014216712.1

7. 2,5-Diamino-6-hydroxy-4-(5-phosphoribosylamino)-pyrimidine 2-aminohydrolase, EC 3.5.4.26
   H2O + H+ + 2,5-Diamino-6-(5'-phosphoribosylamino)-4-pyrimidineone => 5-Amino-6--5-phosphoribosylaminouracil + NH3  (cytosol)
   Genes: WP_242675521.1

8. 5-amino-6-(5-phosphoribitylamino)uracil:NADP+ 1'-oxidoreductase, EC 1.1.1.193
   5-Amino-6--5-phosphoribitylaminouracil + NADP <=> NADPH + H+ + 5-Amino-6--5-phosphoribosylaminouracil  (cytosol)
   Genes: WP_242675521.1

9. 2,5-diamino-6-ribitylamino-4(3H)-pyrimidinone 5'-phosphate deaminase, EC 3.5.4.-
   2,5-diamino-6-ribitylamino-4(3H)-pyrimidinone 5'-phosphate + H2O + H+ => NH3 + 5-Amino-6--5-phosphoribitylaminouracil  (cytosol)
   Genes: WP_242675521.1

Genes: WP_014216712.1, WP_014217196.1, WP_014218296.1, WP_014221098.1, WP_242675521.1